Pathway: Biosynthesis of secondary metabolites - Vagococcus carniphilus (part 1 of 2)
KEGG pathway vcp01110
Organism: Vagococcus carniphilus (Prokaryotes > Bacteria > Bacilli > Vagococcus)
Genes are placed on KEGG's reference pathway by orthology. The organism may not use every step.
Only part of this genome's gene assignments is listed here.
Class: Pathway map

Threonine biosynthesis, aspartate => homoserine => threonine (module M00018, complete in this genome)
1) L-Aspartate <=> 4-Phospho-L-aspartate. ATP + L-Aspartate <=> ADP + 4-Phospho-L-aspartate (R00480, EC 2.7.2.4). Catalysed by aspartate kinase: H9L18_03510.
2) 4-Phospho-L-aspartate <=> L-Aspartate 4-semialdehyde. L-Aspartate 4-semialdehyde + Orthophosphate + NADP+ <=> 4-Phospho-L-aspartate + NADPH + H+ (R02291, EC 1.2.1.11). Catalysed by aspartate-semialdehyde dehydrogenase: H9L18_02670.
3) L-Aspartate 4-semialdehyde <=> L-Homoserine. L-Homoserine + NAD+ <=> L-Aspartate 4-semialdehyde + NADH + H+ (R01773, EC 1.1.1.3). Catalysed by homoserine dehydrogenase: H9L18_09220. Alternatively: L-Homoserine + NADP+ <=> L-Aspartate 4-semialdehyde + NADPH + H+ (R01775, EC 1.1.1.3). Catalysed by homoserine dehydrogenase: H9L18_09220.
4) L-Homoserine <=> O-Phospho-L-homoserine. ATP + L-Homoserine <=> ADP + O-Phospho-L-homoserine (R01771, EC 2.7.1.39). Catalysed by homoserine kinase: H9L18_09215.
5) O-Phospho-L-homoserine <=> L-Threonine. O-Phospho-L-homoserine + H2O <=> L-Threonine + Orthophosphate (R01466, EC 4.2.3.1). Catalysed by threonine synthase: H9L18_03465.

C10-C20 isoprenoid biosynthesis, bacteria (module M00364, complete in this genome)
1) Dimethylallyl diphosphate + Isopentenyl diphosphate <=> Geranyl diphosphate. Dimethylallyl diphosphate + Isopentenyl diphosphate <=> Diphosphate + Geranyl diphosphate (R01658, EC 2.5.1.1). Catalysed by geranylgeranyl diphosphate synthase, type II: H9L18_03150.
2) Geranyl diphosphate + Isopentenyl diphosphate <=> trans,trans-Farnesyl diphosphate. Geranyl diphosphate + Isopentenyl diphosphate <=> Diphosphate + trans,trans-Farnesyl diphosphate (R02003, EC 2.5.1.10). Catalysed by geranylgeranyl diphosphate synthase, type II: H9L18_03150.
3) trans,trans-Farnesyl diphosphate + Isopentenyl diphosphate <=> Geranylgeranyl diphosphate. trans,trans-Farnesyl diphosphate + Isopentenyl diphosphate <=> Diphosphate + Geranylgeranyl diphosphate (R02061, EC 2.5.1.29). Catalysed by geranylgeranyl diphosphate synthase, type II: H9L18_03150.

Cysteine biosynthesis, serine => cysteine (module M00021, complete in this genome)
1) L-Serine <=> O-Acetyl-L-serine. L-Serine + Acetyl-CoA <=> O-Acetyl-L-serine + CoA (R00586, EC 2.3.1.30). Catalysed by serine O-acetyltransferase: cysE (H9L18_13345).
2) O-Acetyl-L-serine + Hydrogen sulfide <=> L-Cysteine. O-Acetyl-L-serine + Hydrogen sulfide <=> L-Cysteine + Acetate (R00897, EC 2.5.1.47). Catalysed by cysteine synthase: cysK (H9L18_09685).

Heme biosynthesis, plants and bacteria, glutamate => heme (module M00121, partly present)
1) L-Glutamate <=> L-Glutamyl-tRNA(Glu). Reaction R05578.
2) L-Glutamyl-tRNA(Glu) <=> (S)-4-Amino-5-oxopentanoate. L-Glutamyl-tRNA(Glu) + NADPH + H+ <=> (S)-4-Amino-5-oxopentanoate + tRNA(Glu) + NADP+ (R04109, EC 1.2.1.70). Catalysed by glutamyl-tRNA reductase: H9L18_11515.
3) (S)-4-Amino-5-oxopentanoate <=> 5-Aminolevulinate. 5-Aminolevulinate <=> (S)-4-Amino-5-oxopentanoate (R02272, EC 5.4.3.8). Catalysed by glutamate-1-semialdehyde 2,1-aminomutase: hemL (H9L18_11495).
4) 5-Aminolevulinate <=> Porphobilinogen. 2 5-Aminolevulinate <=> Porphobilinogen + 2 H2O (R00036, EC 4.2.1.24). Catalysed by porphobilinogen synthase: hemB (H9L18_11500).
5) Porphobilinogen <=> Hydroxymethylbilane. 4 Porphobilinogen + H2O <=> Hydroxymethylbilane + 4 Ammonia (R00084, EC 2.5.1.61). Catalysed by hydroxymethylbilane synthase: hemC (H9L18_11510).
6) Hydroxymethylbilane <=> Uroporphyrinogen III. Hydroxymethylbilane <=> Uroporphyrinogen III + H2O (R03165, EC 4.2.1.75). Catalysed by uroporphyrinogen-III synthase: H9L18_11505; uroporphyrinogen III methyltransferase / synthase: cobA (H9L18_11565).
7) Uroporphyrinogen III <=> Coproporphyrinogen III. Reaction R03197.
8) Coproporphyrinogen III <=> Protoporphyrinogen IX. Coproporphyrinogen III + 2 S-Adenosyl-L-methionine <=> Protoporphyrinogen IX + 2 CO2 + 2 L-Methionine + 2 5'-Deoxyadenosine (R06895, EC 1.3.98.3). Catalysed by oxygen-independent coproporphyrinogen III oxidase: H9L18_07025.
9) Protoporphyrinogen IX <=> Protoporphyrin. Protoporphyrinogen IX + 3 Quinone <=> Protoporphyrin + 3 Hydroquinone (R09489, EC 1.3.5.3). Catalysed by menaquinone-dependent protoporphyrinogen oxidase: hemG (H9L18_13760).
10) Protoporphyrin <=> Heme. Reaction R00310.

Siroheme biosynthesis, glutamyl-tRNA => siroheme (module M00846, partly present)
1) L-Glutamyl-tRNA(Glu) <=> (S)-4-Amino-5-oxopentanoate. Reaction R04109 (H9L18_11515), as in step 2 of module M00121.
2) (S)-4-Amino-5-oxopentanoate <=> 5-Aminolevulinate. Reaction R02272 (hemL), as in step 3 of module M00121.
3) 5-Aminolevulinate <=> Porphobilinogen. Reaction R00036 (hemB), as in step 4 of module M00121.
4) Porphobilinogen <=> Hydroxymethylbilane. Reaction R00084 (hemC), as in step 5 of module M00121.
5) Hydroxymethylbilane <=> Uroporphyrinogen III. Reaction R03165 (H9L18_11505, cobA), as in step 6 of module M00121.
6) Uroporphyrinogen III <=> Precorrin 2. 2 S-Adenosyl-L-methionine + Uroporphyrinogen III <=> 2 S-Adenosyl-L-homocysteine + Precorrin 2 (R03194, EC 2.1.1.107). Catalysed by uroporphyrinogen III methyltransferase / synthase: cobA.
7) Precorrin 2 <=> Sirohydrochlorin. Precorrin 2 + NAD+ <=> Sirohydrochlorin + NADH + H+ (R03947, EC 1.3.1.76). Catalysed by precorrin-2 dehydrogenase: H9L18_11520.
8) Sirohydrochlorin <=> Siroheme. Reaction R02864.

Shikimate pathway, phosphoenolpyruvate + erythrose-4P => chorismate (module M00022, partly present)
1) Phosphoenolpyruvate + D-Erythrose 4-phosphate <=> 2-Dehydro-3-deoxy-D-arabino-heptonate 7-phosphate. Phosphoenolpyruvate + D-Erythrose 4-phosphate + H2O <=> 2-Dehydro-3-deoxy-D-arabino-heptonate 7-phosphate + Orthophosphate (R01826, EC 2.5.1.54). Catalysed by 3-deoxy-7-phosphoheptulonate synthase: aroF (H9L18_07330).
2) 2-Dehydro-3-deoxy-D-arabino-heptonate 7-phosphate <=> 3-Dehydroquinate. 2-Dehydro-3-deoxy-D-arabino-heptonate 7-phosphate <=> 3-Dehydroquinate + Orthophosphate (R03083, EC 4.2.3.4). Catalysed by 3-dehydroquinate synthase: H9L18_07335.
3) 3-Dehydroquinate <=> 3-Dehydroshikimate. 3-Dehydroquinate <=> 3-Dehydroshikimate + H2O (R03084, EC 4.2.1.10). Catalysed by 3-dehydroquinate dehydratase I: aroD (H9L18_08840).
4) 3-Dehydroshikimate <=> Shikimate. Reaction R02413.
5) Shikimate <=> Shikimate 3-phosphate. ATP + Shikimate <=> ADP + Shikimate 3-phosphate (R02412, EC 2.7.1.71). Catalysed by shikimate kinase: H9L18_07355.
6) Shikimate 3-phosphate <=> 5-O-(1-Carboxyvinyl)-3-phosphoshikimate. Phosphoenolpyruvate + Shikimate 3-phosphate <=> Orthophosphate + 5-O-(1-Carboxyvinyl)-3-phosphoshikimate (R03460, EC 2.5.1.19). Catalysed by 3-phosphoshikimate 1-carboxyvinyltransferase: aroA (H9L18_07350).
7) 5-O-(1-Carboxyvinyl)-3-phosphoshikimate <=> Chorismate. 5-O-(1-Carboxyvinyl)-3-phosphoshikimate <=> Chorismate + Orthophosphate (R01714, EC 4.2.3.5). Catalysed by chorismate synthase: aroC (H9L18_07340).

C5 isoprenoid biosynthesis, mevalonate pathway (module M00095, partly present)
1) Acetyl-CoA <=> Acetoacetyl-CoA. 2 Acetyl-CoA <=> CoA + Acetoacetyl-CoA (R00238, EC 2.3.1.16, 2.3.1.9). Catalysed by acetyl-CoA C-acetyltransferase: H9L18_06285, H9L18_10310; acetyl-CoA acyltransferase: H9L18_12170.
2) Acetoacetyl-CoA + Acetyl-CoA <=> (S)-3-Hydroxy-3-methylglutaryl-CoA. (S)-3-Hydroxy-3-methylglutaryl-CoA + CoA <=> Acetyl-CoA + H2O + Acetoacetyl-CoA (R01978, EC 2.3.3.10). Catalysed by hydroxymethylglutaryl-CoA synthase: H9L18_10220.
3) (S)-3-Hydroxy-3-methylglutaryl-CoA <=> (R)-Mevalonate. Reaction R02082.
4) (R)-Mevalonate <=> (R)-5-Phosphomevalonate. ATP + (R)-Mevalonate <=> ADP + (R)-5-Phosphomevalonate (R02245, EC 2.7.1.36). Catalysed by mevalonate kinase: mvk (H9L18_10490).
5) (R)-5-Phosphomevalonate <=> (R)-5-Diphosphomevalonate. ATP + (R)-5-Phosphomevalonate <=> ADP + (R)-5-Diphosphomevalonate (R03245, EC 2.7.4.2). Catalysed by phosphomevalonate kinase: H9L18_10500.
6) (R)-5-Diphosphomevalonate <=> Isopentenyl diphosphate. ATP + (R)-5-Diphosphomevalonate <=> ADP + Orthophosphate + Isopentenyl diphosphate + CO2 (R01121, EC 4.1.1.33). Catalysed by diphosphomevalonate decarboxylase: mvaD (H9L18_10495).
7) Isopentenyl diphosphate <=> Dimethylallyl diphosphate (R01123, EC 5.3.3.2). Catalysed by isopentenyl-diphosphate Delta-isomerase: H9L18_10505.

Trehalose biosynthesis, D-glucose-1P => trehalose (module M00565, partly present)
1) D-Glucose 1-phosphate <=> ADP-glucose. ATP + D-Glucose 1-phosphate <=> Diphosphate + ADP-glucose (R00948, EC 2.7.7.27). Catalysed by glucose-1-phosphate adenylyltransferase: glgD (H9L18_08520), H9L18_08525.
2) ADP-glucose <=> Amylose. ADP-glucose + Amylose <=> ADP + Amylose (R02421, EC 2.4.1.21). Catalysed by starch synthase: glgA (H9L18_08515).
3) Amylose <=> Starch (R02110, EC 2.4.1.18). Catalysed by 1,4-alpha-glucan branching enzyme: glgB (H9L18_08530).
4) Starch <=> Maltodextrin. Reaction R11261.
5) Maltodextrin <=> 1-alpha-D-[(1->4)-alpha-D-Glucosyl](n-1)-alpha-D-glucopyranoside. Reaction R01824.
6) 1-alpha-D-[(1->4)-alpha-D-Glucosyl](n-1)-alpha-D-glucopyranoside <=> alpha,alpha-Trehalose. Reaction R11256.

Phenylalanine biosynthesis, chorismate => phenylpyruvate => phenylalanine (module M00024, partly present)
1) Chorismate <=> Prephenate (R01715, EC 5.4.99.5). Catalysed by chorismate mutase: H9L18_00305.
2) Prephenate <=> Phenylpyruvate. Prephenate <=> Phenylpyruvate + H2O + CO2 (R01373, EC 4.2.1.51). Catalysed by prephenate dehydratase: pheA (H9L18_07360).
3) Phenylpyruvate <=> L-Phenylalanine. Reaction R00694.

Further reactions
* 3-Oxo-OPC8-CoA <=> OPC6-CoA. OPC6-CoA + Acetyl-CoA <=> CoA + 3-Oxo-OPC8-CoA (R07891, EC 2.3.1.16). Catalysed by acetyl-CoA acyltransferase: H9L18_12170.
* 3-Oxo-OPC6-CoA <=> OPC4-CoA. OPC4-CoA + Acetyl-CoA <=> CoA + 3-Oxo-OPC6-CoA (R07895, EC 2.3.1.16). Catalysed by acetyl-CoA acyltransferase: H9L18_12170.
* 3-Oxo-OPC4-CoA <=> (+)-7-Isojasmonic acid CoA. (+)-7-Isojasmonic acid CoA + Acetyl-CoA <=> CoA + 3-Oxo-OPC4-CoA (R07899, EC 2.3.1.16). Catalysed by acetyl-CoA acyltransferase: H9L18_12170.
* (S)-3-Hydroxy-3-methylglutaryl-CoA <=> (R)-Mevalonate. (R)-Mevalonate + CoA + 2 NAD+ <=> (S)-3-Hydroxy-3-methylglutaryl-CoA + 2 NADH + 2 H+ (R02081, EC 1.1.1.88). Catalysed by hydroxymethylglutaryl-CoA reductase: H9L18_10225.
* 3-Methyl-2-oxobutanoic acid <=> L-Valine. L-Valine + 2-Oxoglutarate <=> 3-Methyl-2-oxobutanoic acid + L-Glutamate (R01214, EC 2.6.1.42). Catalysed by branched-chain amino acid aminotransferase: H9L18_10475.
* (S)-3-Methyl-2-oxopentanoic acid <=> L-Isoleucine. L-Isoleucine + 2-Oxoglutarate <=> (S)-3-Methyl-2-oxopentanoic acid + L-Glutamate (R02199, EC 2.6.1.42). Catalysed by branched-chain amino acid aminotransferase: H9L18_10475.
* 2-Phosphoglycolate <=> Glycolate. 2-Phosphoglycolate + H2O <=> Glycolate + Orthophosphate (R01334, EC 3.1.3.18). Catalysed by phosphoglycolate phosphatase: H9L18_11990.
* Glycine <=> L-Serine. 5,10-Methylenetetrahydrofolate + Glycine + H2O <=> Tetrahydrofolate + L-Serine (R00945, EC 2.1.2.1). Catalysed by glycine hydroxymethyltransferase: H9L18_10010.
* Glycine <=> Ammonia. Glycine + Tetrahydrofolate + NAD+ <=> 5,10-Methylenetetrahydrofolate + Ammonia + CO2 + NADH + H+ (R01221, EC 1.4.1.27). Catalysed by glycine cleavage system P protein (glycine dehydrogenase) subunit 1: gcvPA (H9L18_07280); glycine cleavage system P protein (glycine dehydrogenase) subunit 2: gcvPB (H9L18_07285); dihydrolipoyl dehydrogenase: lpdA (H9L18_04705), lpdA (H9L18_06100), lpdA (H9L18_10275); glycine cleavage system T protein (aminomethyltransferase): gcvT (H9L18_07270); glycine cleavage system H protein: gcvH (H9L18_07275), H9L18_10405.
* Riboflavin <=> FMN. ATP + Riboflavin <=> ADP + FMN (R00549, EC 2.7.1.26). Catalysed by riboflavin kinase / FMN adenylyltransferase: ribF (H9L18_07020).
* FMN <=> FAD. ATP + FMN <=> Diphosphate + FAD (R00161, EC 2.7.7.2). Catalysed by riboflavin kinase / FMN adenylyltransferase: ribF.
* 1,4-Dihydroxy-2-naphthoate + all-trans-Polyprenyl diphosphate <=> Demethylmenaquinol. all-trans-Polyprenyl diphosphate + 1,4-Dihydroxy-2-naphthoate <=> Demethylmenaquinol + Diphosphate + CO2 (R10757, EC 2.5.1.74). Catalysed by 1,4-dihydroxy-2-naphthoate polyprenyltransferase: menA (H9L18_00615), H9L18_14510.
* D-Fructose 6-phosphate <=> D-Mannose 6-phosphate. D-Mannose 6-phosphate <=> D-Fructose 6-phosphate (R00772, EC 5.3.1.8). Catalysed by mannose-6-phosphate isomerase: manA (H9L18_09800).
* 4-(Cytidine 5'-diphospho)-2-C-methyl-D-erythritol <=> 2-Phospho-4-(cytidine 5'-diphospho)-2-C-methyl-D-erythritol. 4-(Cytidine 5'-diphospho)-2-C-methyl-D-erythritol + ATP <=> 2-Phospho-4-(cytidine 5'-diphospho)-2-C-methyl-D-erythritol + ADP (R05634, EC 2.7.1.148). Catalysed by 4-diphosphocytidyl-2-C-methyl-D-erythritol kinase: H9L18_14280.
* Indoleglycerol phosphate <=> Indole. Indoleglycerol phosphate <=> Indole + D-Glyceraldehyde 3-phosphate (R02340, EC 4.2.1.20). Catalysed by tryptophan synthase alpha chain: H9L18_12030.
* L-Methionine <=> S-Adenosyl-L-methionine. Orthophosphate + Diphosphate + S-Adenosyl-L-methionine <=> ATP + L-Methionine + H2O (R00177, EC 2.5.1.6). Catalysed by S-adenosylmethionine synthetase: H9L18_00495.
* Ammonia <=> L-Glutamine. ATP + L-Glutamate + Ammonia <=> ADP + Orthophosphate + L-Glutamine (R00253, EC 6.3.1.2). Catalysed by glutamine synthetase: glnA (H9L18_06800).
* L-Glutamine <=> Carbamoyl phosphate. 2 ATP + L-Glutamine + HCO3- + H2O <=> 2 ADP + Orthophosphate + L-Glutamate + Carbamoyl phosphate (R00575, EC 6.3.5.5). Catalysed by carbamoyl-phosphate synthase large subunit: carB (H9L18_08575); carbamoyl-phosphate synthase small subunit: carA (H9L18_08580).
* N-(5-Phospho-D-ribosyl)anthranilate <=> 1-(2-Carboxyphenylamino)-1-deoxy-D-ribulose 5-phosphate (R03509, EC 5.3.1.24). Catalysed by phosphoribosylanthranilate isomerase: H9L18_02605.
* Indoleglycerol phosphate <=> L-Tryptophan. L-Serine + Indoleglycerol phosphate <=> L-Tryptophan + D-Glyceraldehyde 3-phosphate + H2O (R02722, EC 4.2.1.20). Catalysed by tryptophan synthase alpha chain: H9L18_12030.
* 2-Dehydropantoate <=> (R)-Pantoate. (R)-Pantoate + NADP+ <=> 2-Dehydropantoate + NADPH + H+ (R02472, EC 1.1.1.169). Catalysed by 2-dehydropantoate 2-reductase: H9L18_06130, H9L18_06140.
* L-Aspartate <=> beta-Alanine. L-Aspartate <=> beta-Alanine + CO2 (R00489, EC 4.1.1.15). Catalysed by glutamate decarboxylase: H9L18_13725.
* L-Ornithine <=> D-Ornithine (R00672, EC 5.1.1.12). Catalysed by ornithine racemase: H9L18_06395.
* L-Arogenate <=> L-Phenylalanine. L-Arogenate <=> L-Phenylalanine + H2O + CO2 (R00691, EC 4.2.1.51). Catalysed by prephenate dehydratase: pheA.
* L-Glutamate + L-Cysteine => gamma-L-Glutamyl-L-cysteine. ATP + L-Glutamate + L-Cysteine <=> ADP + Orthophosphate + gamma-L-Glutamyl-L-cysteine (R00894, EC 6.3.2.2). Catalysed by glutamate---cysteine ligase: gshAB (H9L18_02040).
* trans,trans-Farnesyl diphosphate <=> di-trans,poly-cis-Undecaprenyl diphosphate. trans,trans-Farnesyl diphosphate + 8 Isopentenyl diphosphate <=> di-trans,poly-cis-Undecaprenyl diphosphate + 8 Diphosphate (R06447, EC 2.5.1.31). Catalysed by undecaprenyl diphosphate synthase: H9L18_06935.
* Acyl-carrier protein + Malonyl-CoA <=> Malonyl-[acyl-carrier protein]. Malonyl-CoA + Acyl-carrier protein <=> CoA + Malonyl-[acyl-carrier protein] (R01626, EC 2.3.1.39). Catalysed by [acyl-carrier-protein] S-malonyltransferase: fabD (H9L18_09145).
* Acetyl-CoA <=> Malonyl-CoA. ATP + Acetyl-CoA + HCO3- <=> ADP + Orthophosphate + Malonyl-CoA (R00742, EC 6.4.1.2). Catalysed by acetyl-CoA carboxylase, biotin carboxylase subunit: H9L18_09120; acetyl-CoA carboxylase carboxyl transferase subunit alpha: H9L18_09110; acetyl-CoA carboxylase carboxyl transferase subunit beta: H9L18_09115; acetyl-CoA carboxylase biotin carboxyl carrier protein: accB (H9L18_09130).
* Acetaldehyde <=> Acetate. Acetaldehyde + NAD+ + H2O <=> Acetate + NADH + H+ (R00710, EC 1.2.1.3). Catalysed by aldehyde dehydrogenase (NAD+): H9L18_05675, H9L18_06680.
* Propanoyl-CoA + Acetyl-CoA <=> 2-Methylacetoacetyl-CoA. Propanoyl-CoA + Acetyl-CoA <=> CoA + 2-Methylacetoacetyl-CoA (R00927, EC 2.3.1.16). Catalysed by acetyl-CoA acyltransferase: H9L18_12170.
* Malonyl-CoA <=> Dodecanoyl-[acyl-carrier protein]. Malonyl-CoA + Acetyl-CoA <=> Dodecanoyl-[acyl-carrier protein] (R11671). Catalysed by 3-oxoacyl-[acyl-carrier protein] reductase: fabG (H9L18_09140); [acyl-carrier-protein] S-malonyltransferase: fabD.
* Oxaloacetate <=> Phosphoenolpyruvate. ATP + Oxaloacetate <=> ADP + Phosphoenolpyruvate + CO2 (R00341, EC 4.1.1.49). Catalysed by phosphoenolpyruvate carboxykinase (ATP): H9L18_08375.
* Phosphoenolpyruvate + Glycerone <=> Pyruvate + Glycerone phosphate (R01012, EC 2.7.1.121). Catalysed by phosphoenolpyruvate---glycerone phosphotransferase subunit DhaK: dhaK (H9L18_13045).
* Pyruvate <=> Phosphoenolpyruvate. ATP + Pyruvate <=> ADP + Phosphoenolpyruvate (R00200, EC 2.7.1.40). Catalysed by pyruvate kinase: pyk (H9L18_07470).
* Pyruvate <=> Acetyl-CoA. Pyruvate + CoA + NAD+ <=> Acetyl-CoA + CO2 + NADH + H+ (R00209, EC 1.2.1.104). Catalysed by pyruvate dehydrogenase E1 component subunit alpha: pdhA (H9L18_10290); pyruvate dehydrogenase E1 component subunit beta: H9L18_10285; dihydrolipoyl dehydrogenase: lpdA; pyruvate dehydrogenase E2 component (dihydrolipoyllysine-residue acetyltransferase): H9L18_04720, H9L18_10280.
* Pyruvate <=> Acetyl-CoA. 2 Reduced ferredoxin + Acetyl-CoA + CO2 + 2 H+ <=> 2 Oxidized ferredoxin + Pyruvate + CoA (R01196, EC 1.2.7.1). Catalysed by pyruvate-ferredoxin/flavodoxin oxidoreductase: nifJ (H9L18_04940), nifJ (H9L18_10395).
* Dimethylallyl diphosphate <=> tRNA containing 6-isopentenyladenosine. Dimethylallyl diphosphate + tRNA adenine <=> Diphosphate + tRNA containing 6-isopentenyladenosine (R01122, EC 2.5.1.75). Catalysed by tRNA dimethylallyltransferase: miaA (H9L18_06785).
* L-Valine <=> 3-Methyl-2-oxobutanoic acid. L-Valine + Pyruvate <=> 3-Methyl-2-oxobutanoic acid + L-Alanine (R01215, EC 2.6.1.66). Catalysed by alanine-synthesizing transaminase: H9L18_03290.
* L-Valine <=> 3-Methyl-2-oxobutanoic acid. L-Valine + H2O + NAD+ <=> 3-Methyl-2-oxobutanoic acid + Ammonia + NADH + H+ (R01434, EC 1.4.1.9). Catalysed by leucine dehydrogenase: H9L18_07190.
* L-Isoleucine <=> (S)-3-Methyl-2-oxopentanoic acid. L-Isoleucine + NAD+ + H2O <=> (S)-3-Methyl-2-oxopentanoic acid + Ammonia + NADH + H+ (R02196, EC 1.4.1.9). Catalysed by leucine dehydrogenase: H9L18_07190.
* 2-Oxoglutarate <=> Succinyl-CoA. 2-Oxoglutarate + CoA + NAD+ <=> Succinyl-CoA + CO2 + NADH + H+ (R08549, EC 1.2.1.105). Catalysed by dihydrolipoyl dehydrogenase: lpdA.
* 3-Phospho-D-glycerate <=> 3-Phospho-D-glyceroyl phosphate. ATP + 3-Phospho-D-glycerate <=> ADP + 3-Phospho-D-glyceroyl phosphate (R01512, EC 2.7.2.3). Catalysed by phosphoglycerate kinase: H9L18_04765.
* L-Serine <=> Pyruvate. L-Serine <=> Pyruvate + Ammonia (R00220, EC 4.3.1.17). Catalysed by L-serine dehydratase: sdaAA (H9L18_02980), sdaAB (H9L18_02985).
* L-Cystathionine <=> L-Homocysteine. L-Cystathionine + H2O <=> L-Homocysteine + Ammonia + Pyruvate (R01286, EC 4.4.1.13). Catalysed by cysteine-S-conjugate beta-lyase: H9L18_10900; cysteine-S-conjugate beta-lyase: H9L18_04645.
* L-Homocysteine <=> L-Methionine. 5-Methyltetrahydrofolate + L-Homocysteine <=> Tetrahydrofolate + L-Methionine (R00946, EC 2.1.1.13). Catalysed by 5-methyltetrahydrofolate--homocysteine methyltransferase: H9L18_09505.
* 2-Oxo-5-methylthiopentanoic acid <=> Homomethionine. 2-Oxo-5-methylthiopentanoic acid + L-Amino acid <=> Homomethionine + 2-Oxo acid (R08622, EC 2.6.1.-). Catalysed by branched-chain amino acid aminotransferase: H9L18_10475.
* D-Glycerate <=> 2-Phospho-D-glycerate. D-Glycerate + ATP <=> 2-Phospho-D-glycerate + ADP (R08572, EC 2.7.1.165). Catalysed by glycerate 2-kinase: H9L18_04280, H9L18_05355.
* 2-Phospho-D-glycerate <=> Phosphoenolpyruvate. 2-Phospho-D-glycerate <=> Phosphoenolpyruvate + H2O (R00658, EC 4.2.1.11). Catalysed by enolase 1/2/3: eno (H9L18_04780).
* 2-Phospho-D-glycerate <=> 3-Phospho-D-glycerate (R01518, EC 5.4.2.11, 5.4.2.12). Catalysed by 2,3-bisphosphoglycerate-dependent phosphoglycerate mutase: gpmA (H9L18_01030); 2,3-bisphosphoglycerate-independent phosphoglycerate mutase: H9L18_04775.
* Ammonia <=> Carbamoyl phosphate. ATP + Ammonia + HCO3- <=> ADP + Carbamoyl phosphate + H2O (R00150, EC 2.7.2.2). Catalysed by carbamate kinase: arcC (H9L18_06555).
